One subsystem of 1225197.5 (emmamglass/PATHGENN), a genome-scale metabolic model of Streptococcus mutans B04Sm5: 5 reactions and 5 genes.
The model file names no subsystems; reactions are grouped by the subsystem or pathway that their identifiers have in BiGG, VMH, KEGG or MetaCyc, so a group may be only a fragment of its pathway.
Gene identifiers with a prefix, such as sbu:SpiBuddy_3010, appear to be sequence matches in KEGG and can belong to other species.

1. GALU, EC 2.7.7.9
   Glucose-1-phosphate + UTP <=> PPi + UDP-glucose  (cytosol)
   Genes: smu:SMU_322c

2. D-Altronate:NAD+ 3-oxidoreductase, EC 1.1.1.58
   D-Altronate + NAD <=> D-Tagaturonate + NADH + H+  (cytosol)
   Genes: sbu:SpiBuddy_3010

3. Ribulose Phosphate 3 Epimerase, EC 5.-.-.-, 5.1.3.1, 5.1.3.22
   L-ribulose-5-phosphate <=> L-Xylulose 5-phosphate  (cytosol)
   Genes: smut:SMUGS5_01095

4. 3-dehydro-L-gulonate-6-phosphate carboxy-lyase, EC 4.1.1.85
   3-keto-L-gulonate-6-phosphate + H+ => CO2 + L-Xylulose 5-phosphate  (cytosol)
   Genes: smc:SmuNN2025_1692

5. L-ribulose-5-phosphate 4-epimerase, EC 5.1.3.4
   L-ribulose-5-phosphate <=> D-Xylulose5-phosphate  (cytosol)
   Genes: smut:SMUGS5_01100

Subsystem: Pentose and glucuronate interconversions